Pathway: Ribosome - Chlamydia pecorum P787
KEGG pathway cpec03010
Organism: Chlamydia pecorum P787 (Prokaryotes > Bacteria > Chlamydiota > Chlamydia)
Derived from the reference map by orthology, which does not show that the pathway is active here.
Class: Genetic Information Processing > Translation

## Genes
* CPE3_0844: 16S ribosomal RNA [K01977]
* CPE3_0843: 23S ribosomal RNA [K01980]
* CPE3_0842: 5S ribosomal RNA [K01985]
* rpsA (CPE3_0452): 30S ribosomal protein S1 [K02945]
* rpsB (CPE3_0051): 30S ribosomal protein S2 [K02967]
* rpsC (CPE3_0102): 30S ribosomal protein S3 [K02982]
* rpsD (CPE3_0012): 30S ribosomal protein S4 [K02986]
* rpsE (CPE3_0112): 30S ribosomal protein S5 [K02988]
* rpsF (CPE3_0778): 30S ribosomal protein S6 [K02990]
* rpsG (CPE3_0197): 30S ribosomal protein S7 [K02992]
* rpsH (CPE3_0109): 30S ribosomal protein S8 [K02994]
* rpsI (CPE3_0519): 30S ribosomal protein S9 [K02996]
* rpsJ (CPE3_0199): 30S ribosomal protein S10 [K02946]
* rpsK (CPE3_0116): 30S ribosomal protein S11 [K02948]
* rpsL (CPE3_0196): 30S ribosomal protein S12 [K02950]
* rpsM (CPE3_0115): 30S ribosomal protein S13 [K02952]
* rpsN (CPE3_0792): 30S ribosomal protein S14 [K02954]
* rpsO (CPE3_0732): 30S ribosomal protein S15 [K02956]
* rpsP (CPE3_0623): 30S ribosomal protein S16 [K02959]
* rpsQ (CPE3_0105): 30S ribosomal protein S17 [K02961]
* rpsR (CPE3_0777): 30S ribosomal protein S18 [K02963]
* rpsS (CPE3_0100): 30S ribosomal protein S19 [K02965]
* rpsT (CPE3_0960): ribosomal protein S20 [K02968]
* rpsU (CPE3_0320): 30S ribosomal protein S21 [K02970]
* rplA (CPE3_0660): 50S ribosomal protein L1 [K02863]
* rplB (CPE3_0099): 50S ribosomal protein L2 [K02886]
* rplC (CPE3_0096): ribosomal protein L3 [K02906]
* rplD (CPE3_0097): ribosomal protein L4 [K02926]
* rplE (CPE3_0108): 50S ribosomal protein L5 [K02931]
* rplF (CPE3_0110): 50S ribosomal protein L6 [K02933]
* rplI (CPE3_0776): 50S ribosomal protein L9 [K02939]
* rplJ (CPE3_0659): 50S ribosomal protein L10 [K02864]
* rplK (CPE3_0661): 50S ribosomal protein L11 [K02867]
* rplL (CPE3_0658): 50S ribosomal protein L7/L12 [K02935]
* rplM (CPE3_0518): 50S ribosomal protein L13 [K02871]
* rplN (CPE3_0106): 50S ribosomal protein L14 [K02874]
* rplO (CPE3_0113): 50S ribosomal protein L15 [K02876]
* rplP (CPE3_0103): 50S ribosomal protein L16 [K02878]
* rplQ (CPE3_0118): 50S ribosomal protein L17 [K02879]
* rplR (CPE3_0111): 50S ribosomal protein L18 [K02881]
* rplS (CPE3_0621): 50S ribosomal protein L19 [K02884]
* rplT (CPE3_0741): 50S ribosomal protein L20 [K02887]
* rplU (CPE3_0203): 50S ribosomal protein L21 [K02888]
* rplV (CPE3_0101): 50S ribosomal protein L22 [K02890]
* rplW (CPE3_0098): 50S ribosomal protein L23 [K02892]
* rplX (CPE3_0107): 50S ribosomal protein L24 [K02895]
* rplY (CPE3_0780): ribosomal protein L25 [K02897]
* rpmA (CPE3_0204): 50S ribosomal protein L27 [K02899]
* rpmB (CPE3_0440): 50S ribosomal protein L28 [K02902]
* rpmC (CPE3_0104): 50S ribosomal protein L29 [K02904]
* rpmE (CPE3_0627): 50S ribosomal protein L31 [K02909]
* rpmG (CPE3_0515): 50S ribosomal protein L33 [K02913]
* rpmI (CPE3_0742): 50S ribosomal protein L35 [K02916]
* rpmJ (CPE3_0793): 50S ribosomal protein L36 [K02919]
